One subsystem of Path2Models BMID000000140347, a genome-scale metabolic model of Aggregatibacter actinomycetemcomitans ANH9381: 1 reaction and 1 gene.
The model assigns no subsystems; reactions are grouped by the KEGG pathway of their KEGG reaction, so a group may be only a fragment of its pathway. Arrows are two-way because the pipeline did not curate directions.

- 2 H(+) + flavin mononucleotide + NADPH <=> FMNH2 + NADP(+) in the intracellular. FMNH2:NADP+ oxidoreductase (EC 1.5.1.-, 1.5.1.29, 1.5.1.38, 1.5.1.39), encoded by MetaCyc_GHNV_707_MONOMER.

Subsystem: Butirosin and neomycin biosynthesis